Cardiolipin Biosynthesis CL(18:4(6Z,9Z,12Z,15Z)/20:3(11Z,14Z,17Z)/22:5(4Z,7Z,10Z,13Z,16Z)/16:1(9Z)) (SMP0332748)

Organism: Mus musculus
Category: Metabolite Pathway / Metabolic

Reactions among these elements:
1. Dihydroxyacetone phosphate + NADH => Glycerol 3-phosphate + NAD; catalysed by Glycerol-3-phosphate dehydrogenase [NAD(+)], cytoplasmic (Gpd1)
2. Stearidonoyl-CoA + Glycerol 3-phosphate => Coenzyme A + LysoPA(18:4(6Z,9Z,12Z,15Z)/0:0); catalysed by Glycerol-3-phosphate acyltransferase (Gpam)

Proteins:
Glycerol-3-phosphate dehydrogenase [NAD(+)], cytoplasmic (Gpd1, P13707); Glycerol-3-phosphate dehydrogenase [NAD(+)], cytoplasmic (Gpd1, Q5DTS5); 1-Acyl-sn-glycerol-3-phosphate acyltransferase epsilon (Agpat5, Q9D1E8); 1-acyl-sn-glycerol-3-phosphate acyltransferase epsilon (Agpat5, Q8CGN6); Phosphatidate cytidylyltransferase 2 (Cds2, Q99L43); Phosphatidate cytidylyltransferase 2 (Cds2, Q6NSU1); CDP-diacylglycerol--glycerol-3-phosphate 3-phosphatidyltransferase, mitochondrial (Pgs1, Q8BHF7); CDP-diacylglycerol--glycerol-3-phosphate 3-phosphatidyltransferase, mitochondrial (Pgs1, Q8R4R7); Phosphatidylglycerophosphatase and protein-tyrosine phosphatase 1 (Ptpmt1, Q66GT5); Phosphatidylglycerophosphatase and protein-tyrosine phosphatase 1 (Ptpmt1, Q9D622); Glycerol-3-phosphate acyltransferase; Cardiolipin synthase

Genes in the diagram:
Gpam, Crls1

Metabolites:
CDP-DG(22:5(4Z,7Z,10Z,13Z,16Z)/16:1(9Z)); Coenzyme A; Cytidine monophosphate; Cytidine triphosphate; Dihydroxyacetone phosphate; Eicosatrienoyl-CoA; Glycerol 3-phosphate; Hydrogen Ion; LysoPA(18:4(6Z,9Z,12Z,15Z)/0:0); NAD; NADH; PG(16:0/16:0); Phosphate; Pyrophosphate; Stearidonoyl-CoA; Water

Description:
Cardiolipin (CL) is an important component of the inner mitochondrial membrane where it constitutes about 20% of the total lipid composition. It is essential for the optimal function of numerous enzymes that are involved in mitochondrial energy metabolism (Wikipedia). Cardiolipin biosynthesis occurs mainly in the mitochondria, but there also exists an alternative synthesis route for CDP-diacylglycerol that takes place in the endoplasmic reticulum. This second route may supplement this pathway. All membrane-localized enzymes are coloured dark green in the image. First, dihydroxyacetone phosphate (or glycerone phosphate) from glycolysis is used by the cytosolic enzyme glycerol-3-phosphate dehydrogenase [NAD(+)] to synthesize sn-glycerol 3-phosphate. Second, the mitochondrial outer membrane enzyme glycerol-3-phosphate acyltransferase esterifies an acyl-group to the sn-1 position of sn-glycerol 3-phosphate to form 1-acyl-sn-glycerol 3-phosphate (lysophosphatidic acid or LPA). Third, the enzyme 1-acyl-sn-glycerol-3-phosphate acyltransferase converts LPA into phosphatidic acid (PA or 1,2-diacyl-sn-glycerol 3-phosphate) by esterifying an acyl-group to the sn-2 position of the glycerol backbone. PA is then transferred to the inner mitochondrial membrane to continue cardiolipin synthesis. Fourth, magnesium-dependent phosphatidate cytidylyltransferase catalyzes the conversion of PA into CDP-diacylglycerol. Fifth, CDP-diacylglycerol--glycerol-3-phosphate 3-phosphatidyltransferase synthesizes phosphatidylglycerophosphate (PGP). Sixth, phosphatidylglycerophosphatase and protein-tyrosine phosphatase dephosphorylates PGP to form phosphatidylglycerol (PG). Last, cardiolipin synthase catalyzes the synthesis of cardiolipin by transferring a phosphatidyl group from a second CDP-diacylglycerol to PG. It requires a divalent metal cation cofactor.

References:
PMID 3027100, PMID 3755721, PMID 3015943, PMID 1721057, PMID 16682971, PMID 16141072